lane122s000529_megahit (franciscozorrilla/soil_auxo): Cofactor and Prosthetic Group Metabolism
Organism: an organism or community that the file does not name
3 reactions and 4 genes.
The model file names no subsystems; reactions are grouped by the subsystem or pathway that their identifiers have in BiGG, VMH, KEGG or MetaCyc, so a group may be only a fragment of its pathway.

- 6-hydroxymethyl dihydropterin + ATP → 6-hydroxymethyl-dihydropterin pyrophosphate + AMP + H+ in the cytosol. 6-hydroxymethyl-dihydropterin pyrophosphokinase, no gene assigned.
- Nicotinate D-ribonucleoside + Phosphate ⇌ Nicotinate + Alpha-D-Ribose 1-phosphate + H+ in the cytosol. Nucleotide phosphatase, no gene assigned.
- Hydrogen peroxide + Reduced thioredoxin → 2 H2O + Oxidized thioredoxin in the cytosol. Hydrogen peroxide reductase (thioredoxin) (EC 1.11.1.15, 1.11.1.16), encoded by k141_419_flag_1_multi_10_0000_len_27009_3 or (k141_296_flag_1_multi_9_0000_len_12085_2 and k141_419_flag_1_multi_10_0000_len_27009_3) or (k141_316_flag_0_multi_9_9924_len_14432_13 and k141_647_flag_0_multi_11_9972_len_87036_19).

Genes: k141_419_flag_1_multi_10_0000_len_27009_3, k141_296_flag_1_multi_9_0000_len_12085_2, k141_316_flag_0_multi_9_9924_len_14432_13, k141_647_flag_0_multi_11_9972_len_87036_19